A KEGG organism pathway
Organism: Borreliella garinii NMJW1 (Prokaryotes > Bacteria > Spirochaetota > Borreliella)
Projected from a reference pathway through KEGG orthologs, so not all of it need apply to this organism.

Reaction sequence 1 (genes listed for only part of it)
1) alpha-D-Glucose => alpha-D-Glucose 6-phosphate. Reaction R01786 or R02189. No gene is listed for this step.
2) alpha-D-Glucose 6-phosphate <=> D-Glucose 1-phosphate. D-Glucose 1-phosphate <=> alpha-D-Glucose 6-phosphate (R00959, EC 5.4.2.2). Catalysed by phosphoglucomutase: BgCN_0004.
3) D-Glucose 1-phosphate <=> UDP-glucose. UTP + D-Glucose 1-phosphate <=> Diphosphate + UDP-glucose (R00289, EC 2.7.7.9). Catalysed by UTP--glucose-1-phosphate uridylyltransferase: BgCN_0208, BgCN_0003.

Reaction sequence 2 (genes listed for only part of it)
1) D-Fructose 6-phosphate <=> D-Mannose 6-phosphate. D-Mannose 6-phosphate <=> D-Fructose 6-phosphate (R00772, EC 5.3.1.8). Catalysed by mannose-6-phosphate isomerase: BgCN_0413.
2) D-Mannose 6-phosphate <=> D-Mannose 1-phosphate (R01818, EC 5.4.2.8). Catalysed by phosphomannomutase: BgCN_0867.
3) D-Mannose 1-phosphate <=> GDP-mannose. Reaction R00885. No gene is listed for this step.

Further reactions
- UDP-N-acetyl-alpha-D-glucosamine => UDP-N-acetyl-3-(1-carboxyvinyl)-D-glucosamine. Phosphoenolpyruvate + UDP-N-acetyl-alpha-D-glucosamine <=> UDP-N-acetyl-3-(1-carboxyvinyl)-D-glucosamine + Orthophosphate (R00660, EC 2.5.1.7). Catalysed by UDP-N-acetylglucosamine 1-carboxyvinyltransferase: BgCN_0492.
- UDP-N-acetyl-3-(1-carboxyvinyl)-D-glucosamine => UDP-N-acetylmuramate. UDP-N-acetylmuramate + NAD+ <=> UDP-N-acetyl-3-(1-carboxyvinyl)-D-glucosamine + NADH + H+ (R03191, EC 1.3.1.98). Catalysed by UDP-N-acetylmuramate dehydrogenase: BgCN_0618.
- UDP-N-acetyl-3-(1-carboxyvinyl)-D-glucosamine => UDP-N-acetylmuramate. UDP-N-acetylmuramate + NADP+ <=> UDP-N-acetyl-3-(1-carboxyvinyl)-D-glucosamine + NADPH + H+ (R03192, EC 1.3.1.98). Catalysed by UDP-N-acetylmuramate dehydrogenase: BgCN_0618.
- UDP-glucuronate <=> UDP-D-galacturonate (R01385, EC 5.1.3.6). Catalysed by UDP-glucuronate 4-epimerase: BgCN_0457.
- D-Glucosamine 6-phosphate => D-Fructose 6-phosphate. D-Glucosamine 6-phosphate + H2O <=> D-Fructose 6-phosphate + Ammonia (R00765, EC 3.5.99.6). Catalysed by glucosamine-6-phosphate deaminase: BgCN_0150.
- N-Acetyl-D-mannosamine 6-phosphate <=> N-Acetyl-D-glucosamine 6-phosphate. N-Acetyl-D-glucosamine 6-phosphate <=> N-Acetyl-D-mannosamine 6-phosphate (R02087, EC 5.1.3.9). Catalysed by N-acylglucosamine-6-phosphate 2-epimerase: BgCN_0671.
- N-Acetyl-D-glucosamine 6-phosphate => D-Glucosamine 6-phosphate. N-Acetyl-D-glucosamine 6-phosphate + H2O <=> D-Glucosamine 6-phosphate + Acetate (R02059, EC 3.5.1.25). Catalysed by N-acetylglucosamine-6-phosphate deacetylase: BgCN_0149.
- N-Acetyl-D-glucosamine => N-Acetyl-D-glucosamine 6-phosphate. Protein N(pi)-phospho-L-histidine + N-Acetyl-D-glucosamine <=> Protein histidine + N-Acetyl-D-glucosamine 6-phosphate (R05199, EC 2.7.1.193). Catalysed by sugar PTS system EIIA component: BgCN_0576.
- Chitobiose => N-Acetyl-D-glucosamine. Chitobiose + H2O <=> 2 N-Acetyl-D-glucosamine (R00022, EC 3.2.1.52). Catalysed by beta-N-acetylhexosaminidase: BgCN_0644, BgCN_0002.
- N-Acetylmuramate => N-Acetylmuramic acid 6-phosphate. N-Acetylmuramate + Protein N(pi)-phospho-L-histidine <=> N-Acetylmuramic acid 6-phosphate + Protein histidine (R08559, EC 2.7.1.192). Catalysed by sugar PTS system EIIA component: BgCN_0576.
- alpha-D-Glucose 6-phosphate <=> beta-D-Fructose 6-phosphate (R02740, EC 5.3.1.9). Catalysed by glucose-6-phosphate isomerase: BgCN_0757.
- alpha-D-Glucose 6-phosphate <=> D-Fructose 6-phosphate (R13199, EC 5.3.1.9). Catalysed by glucose-6-phosphate isomerase: BgCN_0757.
- D-Glucose => alpha-D-Glucose 6-phosphate. Protein N(pi)-phospho-L-histidine + D-Glucose <=> Protein histidine + alpha-D-Glucose 6-phosphate (R02738, EC 2.7.1.199). Catalysed by sugar PTS system EIIA component: BgCN_0576; maltose/glucose PTS system EIICB component: BgCN_0672, BgCN_0117.

This pathway is Amino sugar and nucleotide sugar metabolism - Borreliella garinii NMJW1.
KEGG pathway bgn00520
Class: Metabolism > Glycan biosynthesis and metabolism
